CoA synthesis in Escherichia coli KTE17
Subsystem of AGORA2 Escherichia coli KTE17, a genome-scale metabolic model of Escherichia coli KTE17, version 2.01. It holds 13 reactions and 11 genes.

1. ATP:Pantothenate 4-Phosphotransferase, EC 2.7.1.33
   ATP + pantetheine <-> ADP + H+ + Pantetheine 4-phosphate  (cytosol)
   Genes: 1169336.3.151_7.peg
   MetaNetX MNXR5843

2. Phosphopantetheine Adenylyltransferase (Ec 2.7.7.3)
   ATP + H+ + Pantetheine 4-phosphate -> Dephospho-CoA + Diphosphate  (cytosol)
   Genes: 1169336.3.4257_15.peg
   MetaNetX MNXR4514

3. Dephospho Coenzyme A Kinase, EC 2.7.1.24
   ATP + Dephospho-CoA -> ADP + CoA + H+  (cytosol)
   Genes: 1169336.3.732_12.peg
   Rhea 18248; KEGG R00130; MetaNetX MNXR97762

4. 2 dehydropantoate formaldehyde lyase 3 methyl 2 oxobutanoate forming
   2-Dehydropantoate <-> 3-methyl-2-oxobutanoate + formaldehyde  (cytosol)
   Genes: WE1_RS21800
   MetaNetX MNXR7147

5. 3-methyl-2-oxobutanoate hydroxymethyltransferase, EC 2.1.2.11
   3-methyl-2-oxobutanoate + H2O + 5,10-Methylenetetrahydrofolate -> 2-Dehydropantoate + 5,6,7,8-Tetrahydrofolate  (cytosol)
   Genes: 1169336.3.767.peg
   MetaNetX MNXR3626

6. 2-dehydropantoate 2-reductase, EC 1.1.1.169
   2-Dehydropantoate + H+ + NADPH -> NADP+ + (R)-Pantoate  (cytosol)
   Genes: 1169336.3.1031.peg

7. pantothenate synthase, EC 6.3.2.1
   beta-alanine + ATP + (R)-Pantoate -> AMP + H+ + (R)-Pantothenate + Diphosphate  (cytosol)
   Genes: 1169336.3.766.peg
   MetaNetX MNXR4088

8. Pantothenate Kinase, EC 2.7.1.33
   ATP + (R)-Pantothenate -> D-4-Phosphopantothenate + ADP + H+  (cytosol)
   Genes: 1169336.3.151_7.peg
   Rhea 16376; KEGG R03018; MetaNetX MNXR103050

9. Phosphopantothenate-Cysteine Ligase, EC 6.3.2.-, 6.3.2.5
   D-4-Phosphopantothenate + ATP + L-cysteine -> N-((R)-4-Phosphopantothenoyl)-L-cysteine + AMP + H+ + Diphosphate  (cytosol)
   Genes: WE1_RS02295
   Rhea 25159; KEGG R04230; MetaNetX MNXR103120

10. Phosphopantothenoylcysteine Decarboxylase, EC 4.1.1.36
   N-((R)-4-Phosphopantothenoyl)-L-cysteine + H+ -> CO2 + Pantetheine 4-phosphate  (cytosol)
   Genes: 1169336.3.4262.peg
   Rhea 16796; KEGG R03269; MetaNetX MNXR103098

11. (R)-4-Phosphopantothenate:L-Cysteine Ligase Ec:6.3.2.5
   D-4-Phosphopantothenate + CTP + L-cysteine -> N-((R)-4-Phosphopantothenoyl)-L-cysteine + CMP + H+ + Diphosphate  (cytosol)
   Genes: 1169336.3.4262.peg
   MetaNetX MNXR4400

12. acyl-carrier protein synthase, EC 2.7.8.7
   apoprotein + CoA -> acyl carrier protein + H+ + adenosine 3,5-bismonophosphate(4-)  (cytosol)
   Genes: WE1_RS07655
   MetaNetX MNXR81542

13. [acyl-carrier-protein] phosphodiesterase, EC 3.1.4.14
   acyl carrier protein + H2O -> apoprotein + H+ + Pantetheine 4-phosphate  (cytosol)
   Genes: WE1_RS17845
   MetaNetX MNXR81549

Genes: WE1_RS21800, WE1_RS07655, WE1_RS17845, 1169336.3.732_12.peg, 1169336.3.1031.peg, 1169336.3.767.peg, 1169336.3.766.peg, 1169336.3.151_7.peg, 1169336.3.4262.peg, WE1_RS02295, 1169336.3.4257_15.peg